A KEGG organism pathway
Organism: Sphingopyxis sp. 113P3 (Prokaryotes > Bacteria > Alphaproteobacteria > Sphingopyxis)
Derived from the reference map by orthology, which does not show that the pathway is active here.

Reactions
- D-Arginine => 5-Guanidino-2-oxopentanoate. D-Arginine + Acceptor + H2O <=> 5-Guanidino-2-oxopentanoate + Ammonia + Reduced acceptor (R11018, EC 1.4.99.6). Catalysed by D-arginine dehydrogenase: LH20_10065.
- L-Alanine <=> D-Alanine (R00401, EC 5.1.1.1). Catalysed by alanine racemase: LH20_01340, LH20_12830.
- D-Alanine => D-Alanyl-D-alanine. ATP + 2 D-Alanine <=> ADP + Orthophosphate + D-Alanyl-D-alanine (R01150, EC 6.3.2.4). Catalysed by D-alanine-D-alanine ligase: LH20_14500.
- L-Aspartate <=> D-Aspartate (R00491, EC 5.1.1.13). Catalysed by aspartate racemase: LH20_10305.
- D-Glutamine => D-Glutamate. D-Glutamine + H2O <=> D-Glutamate + Ammonia (R01579, EC 3.5.1.2). Catalysed by glutaminase: LH20_21580; phosphoribosylformylglycinamidine synthase subunit PurQ / glutaminase: LH20_15160.
- D-Glutamate => UDP-N-acetylmuramoyl-L-alanyl-D-glutamate. ATP + UDP-N-acetylmuramoyl-L-alanine + D-Glutamate <=> ADP + Orthophosphate + UDP-N-acetylmuramoyl-L-alanyl-D-glutamate (R02783, EC 6.3.2.9). Catalysed by UDP-N-acetylmuramoylalanine--D-glutamate ligase: LH20_14525.
- D-Glutamate => N-Acetyl-D-glutamate. D-Glutamate + Acetyl-CoA <=> N-Acetyl-D-glutamate + CoA (R13096, EC 2.3.1.-). Catalysed by D-glutamate N-acetyltransferase: LH20_05810.
- N-Acetyl-D-glutamate <=> N-Acetyl-L-glutamate (R13097, EC 5.1.1.25). Catalysed by L-Ala-D/L-Glu epimerase / N-acetyl-D-glutamate racemase: LH20_02050, LH20_05800.
- L-Glutamate <=> D-Glutamate (R00260, EC 5.1.1.3). Catalysed by glutamate racemase: LH20_11635.
- D-Phenylalanine => Phenylpyruvate. D-Phenylalanine + H2O + Quinone <=> Phenylpyruvate + Ammonia + Hydroquinone (R01374, EC 1.4.5.1). Catalysed by D-amino-acid dehydrogenase: LH20_00980, LH20_01345.
- LL-2,6-Diaminoheptanedioate <=> meso-2,6-Diaminoheptanedioate (R02735, EC 5.1.1.7). Catalysed by diaminopimelate epimerase: LH20_16590.
- meso-2,6-Diaminoheptanedioate => L-Lysine. meso-2,6-Diaminoheptanedioate <=> L-Lysine + CO2 (R00451, EC 4.1.1.20). Catalysed by diaminopimelate decarboxylase: LH20_06275, LH20_13835.

Name of this pathway: D-Amino acid metabolism - Sphingopyxis sp. 113P3
KEGG pathway sphp00470
Class: Metabolism > Metabolism of other amino acids
